AGORA2 Lactobacillus casei UW4: Fructose and mannose metabolism
Organism: Lactobacillus casei UW4
17 reactions and 32 genes.
Reactions are grouped by the subsystem they have in other AGORA2 strains.

1. ATP:erythritol 4-phosphotransferase
   ATP + Erythritol <-> ADP + D-Erythritol 4-phosphate  (cytoplasm)
   Genes: WP_003600071.1 or WP_003601387.1 or A3OG_RS0109335 or A3OG_RS0112465

2. Fucokinase, EC 2.7.1.52
   ATP + L-fucose -> ADP + L-Fucose 1-phosphate + H+  (cytoplasm)
   Genes: A3OG_RS0100175 or WP_003598595.1 or WP_003603502.1 or A3OG_RS0112475

3. mannitol-1-phosphate 5-dehydrogenase, EC 1.1.1.17
   D-Mannitol 1-phosphate + NAD+ <-> D-Fructose 6-phosphate + H+ + NADH  (cytoplasm)
   Genes: A3OG_RS0110495 or WP_032766755.1 or A3OG_RS0110495 or WP_032766755.1

4. ADP:D-fructose-6-phosphate 1-phosphotransferase
   ADP + D-Fructose 6-phosphate <-> AMP + D-Fructose 1,6-bisphosphate + H+  (cytoplasm)
   Genes: A3OG_RS0106530 or WP_003601173.1

5. ITP:D-fructose-6-phosphate 1-phosphotransferase
   D-Fructose 6-phosphate + ITP(3-) <-> D-Fructose 1,6-bisphosphate + H+ + IDP(3-)  (cytoplasm)
   Genes: A3OG_RS0110565

6. D-Fructose-6-phosphate D-erythrose-4-phosphate-lyase, EC 4.1.2.22
   D-Fructose 6-phosphate + phosphate -> Acetyl phosphate + D-Erythrose 4-phosphate + H2O  (cytoplasm)
   Genes: A3OG_RS0111955

7. Mannose-6-Phosphate Isomerase, EC 5.3.1.8
   D-Mannose 6-phosphate <-> D-Fructose 6-phosphate  (cytoplasm)
   Genes: WP_032765965.1 or A3OG_RS0111435

8. UTP:D-Fructose-6-Phosphate 1-Phosphotransferase
   D-Fructose 6-phosphate + UTP -> D-Fructose 1,6-bisphosphate + H+ + UDP  (cytoplasm)
   Genes: A3OG_RS0110565

9. Alpha-galactosidase (EC 3.2.1.22)
   H2O + mannotriose (beta-1,4) <-> D-Galactose + Melibiose  (cytoplasm)
   Genes: WP_003602939.1 or A3OG_RS0113255 or A3OG_RS0108440 or A3OG_RS0110970 or A3OG_RS0110710 or WP_003601844.1 or A3OG_RS0109170 or WP_004559689.1

10. Phosphomannomutase, EC 5.4.2.8
   D-Mannose 1-phosphate <-> D-Mannose 6-phosphate  (cytoplasm)
   Genes: A3OG_RS0104975

11. Rhamnulose-1-phosphate aldolase, EC 4.1.2.19
   L-Rhamnulose 1-phosphate <-> Dihydroxyacetone phosphate + (S)-lactaldehyde  (cytoplasm)
   Genes: A3OG_RS0111955

12. D-Fructose 1-Phosphate D-Glyceraldehyde-3-Phosphate-Lyase, EC 4.1.2.13
   D-Fructose 1-phosphate <-> Dihydroxyacetone phosphate + D-Glyceraldehyde  (cytoplasm)
   Genes: A3OG_RS0105990 or A3OG_RS0106600

13. salicylaldehyde:NAD+ oxidoreductase
   H2O + NAD+ + Salicylaldehyde <-> 2 H+ + NADH + Salicylic acid, o-Hydroxybenzoic acid  (cytoplasm)
   Genes: A3OG_RS0111470 or WP_003597036.1

14. xylose isomerase, EC 5.3.1.5
   D-glucose <-> D-Fructose  (cytoplasm)
   Genes: A3OG_RS0104405 or WP_003566494.1

15. Hexokinase (D-Fructose:ATP), EC 2.7.1.1, 2.7.1.4
   ATP + D-Fructose -> ADP + D-Fructose 6-phosphate + H+  (cytoplasm)

16. Ketohexokinase, EC 2.7.1.3
   ATP + D-Fructose -> ADP + D-Fructose 1-phosphate + H+  (cytoplasm)
   Genes: A3OG_RS0101655

17. UTP:D-Tagatose 6-phosphate 1-phosphotransferase
   D-Tagatose 6-phosphate + UTP <-> H+ + D-Tagatose 1,6-biphosphate + UDP  (cytoplasm)
   Genes: A3OG_RS0110565